# Cardiolipin Biosynthesis CL(10:0/10:0/11:0/i-12:0) (SMP0175329, PW177021)

Organism: Homo sapiens
Category: Metabolic

## Description
Cardiolipin (CL) is an important component of the inner mitochondrial membrane where it constitutes about 20% of the total lipid composition. It is essential for the optimal function of numerous enzymes that are involved in mitochondrial energy metabolism (Wikipedia). Cardiolipin biosynthesis occurs mainly in the mitochondria, but there also exists an alternative synthesis route for CDP-diacylglycerol that takes place in the endoplasmic reticulum. This second route may supplement this pathway. All membrane-localized enzymes are coloured dark green in the image. First, dihydroxyacetone phosphate (or glycerone phosphate) from glycolysis is used by the cytosolic enzyme glycerol-3-phosphate dehydrogenase [NAD(+)] to synthesize sn-glycerol 3-phosphate. Second, the mitochondrial outer membrane enzyme glycerol-3-phosphate acyltransferase esterifies an acyl-group to the sn-1 position of sn-glycerol 3-phosphate to form 1-acyl-sn-glycerol 3-phosphate (lysophosphatidic acid or LPA). Third, the enzyme 1-acyl-sn-glycerol-3-phosphate acyltransferase converts LPA into phosphatidic acid (PA or 1,2-diacyl-sn-glycerol 3-phosphate) by esterifying an acyl-group to the sn-2 position of the glycerol backbone. PA is then transferred to the inner mitochondrial membrane to continue cardiolipin synthesis. Fourth, magnesium-dependent phosphatidate cytidylyltransferase catalyzes the conversion of PA into CDP-diacylglycerol. Fifth, CDP-diacylglycerol--glycerol-3-phosphate 3-phosphatidyltransferase synthesizes phosphatidylglycerophosphate (PGP). Sixth, phosphatidylglycerophosphatase and protein-tyrosine phosphatase dephosphorylates PGP to form phosphatidylglycerol (PG). Last, cardiolipin synthase catalyzes the synthesis of cardiolipin by transferring a phosphatidyl group from a second CDP-diacylglycerol to PG. It requires a divalent metal cation cofactor.

## Proteins
Glycerol-3-phosphate dehydrogenase [NAD(+)], cytoplasmic (GPD1, P21695); 1-Acyl-sn-glycerol-3-phosphate acyltransferase epsilon (AGPAT5, Q9NUQ2); Phosphatidate cytidylyltransferase 2 (CDS2, O95674); CDP-diacylglycerol--glycerol-3-phosphate 3-phosphatidyltransferase, mitochondrial (PGS1, Q32NB8); Phosphatidylglycerophosphatase and protein-tyrosine phosphatase 1 (PTPMT1, Q8WUK0); Cardiolipin synthase (CRLS1, Q9UJA2); Glycerol-3-phosphate acyltransferase

## Genes in the diagram
GPAM

## Metabolites
CDP-DG(10:0/10:0); Coenzyme A; Cytidine monophosphate; Cytidine triphosphate; Decanoyl-CoA; Dihydroxyacetone phosphate; Glycerol 3-phosphate; Hydrogen Ion; LysoPA(10:0/0:0); NAD; NADH; PA(10:0/10:0); PG(16:0/16:0); PGP(10:0/10:0); Phosphate; Pyrophosphate; Water

## Reactions among these elements
1. Dihydroxyacetone phosphate + NADH => Glycerol 3-phosphate + NAD; catalysed by Glycerol-3-phosphate dehydrogenase [NAD(+)], cytoplasmic (GPD1)
2. Decanoyl-CoA + Glycerol 3-phosphate => Coenzyme A + LysoPA(10:0/0:0); catalysed by Glycerol-3-phosphate acyltransferase (GPAM), glycerol-3-phosphate acyltransferase
3. LysoPA(10:0/0:0) + Decanoyl-CoA => Coenzyme A + PA(10:0/10:0); catalysed by 1-Acyl-sn-glycerol-3-phosphate acyltransferase epsilon

## References
PMID 16678169, PMID 21173190, PMID 22409430, PMID 18238778, PMID 24549054, PMID 7772607, PMID 14702039, PMID 17974005